One subsystem of filtered-Reactions.tbl (DriesClose/Validation-PaRMMoSaHN), a genome-scale metabolic model of an organism or community that the file does not name: 4 reactions and 1 gene.

- D-fructose-1,6-bisphosphate <=> Glycerone-phosphate + Glyceraldehyde3-phosphate in the cytosol. D-fructose-1,6-bisphosphate D-glyceraldehyde-3-phosphate-lyase (glycerone-phosphate-forming) (EC 4.1.2.13, 4.1.2.7), encoded by KMAKEL_03410.
- Sedoheptulose 1,7-bisphosphate <=> Glycerone-phosphate + D-Erythrose4-phosphate in the cytosol. Sedoheptulose 1,7-bisphosphate D-glyceraldehyde-3-phosphate-lyase (EC 4.1.2.13, 4.1.2.7), encoded by KMAKEL_03410.
- D-fructose-1-phosphate <=> Glycerone-phosphate + D-Glyceraldehyde in the cytosol. D-Fructose 1-phosphate D-glyceraldehyde-3-phosphate-lyase (EC 4.1.2.13, 4.1.2.7), encoded by KMAKEL_03410.
- 1,6-di-O-phosphonato-beta-D-fructofuranose <=> Glycerone-phosphate + Glyceraldehyde3-phosphate in the cytosol. beta-D-fructose-1,6-bisphosphate D-glyceraldehyde-3-phosphate-lyase (glycerone-phosphate-forming) (EC 4.1.2.13, 4.1.2.7), encoded by KMAKEL_03410.

Subsystem: sedoheptulose bisphosphate bypass